Cardiolipin Biosynthesis CL(i-14:0/17:0/a-21:0/i-24:0) (SMP0691097)

Organism: Rattus norvegicus
Category: Metabolite Pathway / Metabolic
Propagated by homology from SMP0237514

Description:
Cardiolipin (CL) is an important component of the inner mitochondrial membrane where it constitutes about 20% of the total lipid composition. It is essential for the optimal function of numerous enzymes that are involved in mitochondrial energy metabolism (Wikipedia). Cardiolipin biosynthesis occurs mainly in the mitochondria, but there also exists an alternative synthesis route for CDP-diacylglycerol that takes place in the endoplasmic reticulum. This second route may supplement this pathway. All membrane-localized enzymes are coloured dark green in the image. First, dihydroxyacetone phosphate (or glycerone phosphate) from glycolysis is used by the cytosolic enzyme glycerol-3-phosphate dehydrogenase [NAD(+)] to synthesize sn-glycerol 3-phosphate. Second, the mitochondrial outer membrane enzyme glycerol-3-phosphate acyltransferase esterifies an acyl-group to the sn-1 position of sn-glycerol 3-phosphate to form 1-acyl-sn-glycerol 3-phosphate (lysophosphatidic acid or LPA). Third, the enzyme 1-acyl-sn-glycerol-3-phosphate acyltransferase converts LPA into phosphatidic acid (PA or 1,2-diacyl-sn-glycerol 3-phosphate) by esterifying an acyl-group to the sn-2 position of the glycerol backbone. PA is then transferred to the inner mitochondrial membrane to continue cardiolipin synthesis. Fourth, magnesium-dependent phosphatidate cytidylyltransferase catalyzes the conversion of PA into CDP-diacylglycerol. Fifth, CDP-diacylglycerol--glycerol-3-phosphate 3-phosphatidyltransferase synthesizes phosphatidylglycerophosphate (PGP). Sixth, phosphatidylglycerophosphatase and protein-tyrosine phosphatase dephosphorylates PGP to form phosphatidylglycerol (PG). Last, cardiolipin synthase catalyzes the synthesis of cardiolipin by transferring a phosphatidyl group from a second CDP-diacylglycerol to PG. It requires a divalent metal cation cofactor.

References:
PMID 15057822, PMID 22673903, PMID 15489334, PMID 15632090